One subsystem of 2702.151 (emmamglass/bacterialvaginosis_interactions), a genome-scale metabolic model of Gardnerella vaginalis: 4 reactions and 4 genes.
The model file names no subsystems; reactions are grouped by the subsystem or pathway that their identifiers have in BiGG, VMH, KEGG or MetaCyc, so a group may be only a fragment of its pathway.
Identifiers like lagg:B0E33_10030 are KEGG genes, often of other species, which seem to stand in for this genome's matching genes.

reaction | equation | compartment | EC | gene rule | PMID
Acylamide aminohydrolase | Benzamide + H2O -> Benzoate + NH3 | cytosol | 3.5.1.4 | lagg:B0E33_10030 or vei:Veis_0353 | -
nitrosobenzene:NADP+ oxidoreductase | Nitrobenzol + NADPH + H+ <-> Nitrosobenzene + H2O + NADP | cytosol | 1.7.1.- | ag:AAK26512 | -
hydroxylaminobenzene:NADP+ oxidoreductase | NADPH + H+ + Nitrosobenzene <-> N-Hydroxyarylamine + NADP | cytosol | 1.7.1.- | ag:AAK26512 | -
vanillin:NAD oxidoreductase | Vanillin + H2O + NAD <-> Vanillate + NADH + 2 H+ | cytosol | 1.2.1.67 | phr:C6569_00880 | -

Genes: lagg:B0E33_10030, vei:Veis_0353, ag:AAK26512, phr:C6569_00880

Subsystem: Aminobenzoate degradation